# Nucleotide metabolism - Sphingopyxis sp. MG
KEGG pathway spho01232
Organism: Sphingopyxis sp. MG (Prokaryotes > Bacteria > Alphaproteobacteria > Sphingopyxis)
The steps and any description are KEGG's general ones. This genome's genes are matched to them by orthology.
Class: Pathway map

Deoxyribonucleotide biosynthesis, ADP/GDP/CDP/UDP => dATP/dGTP/dCTP/dUTP (module M00053, complete in this genome):
1. ADP => dADP. dADP + Thioredoxin disulfide + H2O <=> Thioredoxin + ADP (R02017, EC 1.17.4.1). Catalysed by ribonucleoside-diphosphate reductase alpha chain: C3E99_13665, C3E99_14865; ribonucleoside-diphosphate reductase beta chain: C3E99_13675.
2. dADP <=> dATP. ATP + dADP <=> ADP + dATP (R01137, EC 2.7.4.6). Catalysed by nucleoside-diphosphate kinase: C3E99_10260.
3. New starting compound: GDP => dGDP. dGDP + Thioredoxin disulfide + H2O <=> GDP + Thioredoxin (R02019, EC 1.17.4.1). Catalysed by ribonucleoside-diphosphate reductase alpha chain: C3E99_13665, C3E99_14865; ribonucleoside-diphosphate reductase beta chain: C3E99_13675.
4. dGDP <=> dGTP. ATP + dGDP <=> ADP + dGTP (R01857, EC 2.7.4.6). Catalysed by nucleoside-diphosphate kinase: C3E99_10260.
5. New starting compound: CDP => dCDP. dCDP + Thioredoxin disulfide + H2O <=> Thioredoxin + CDP (R02024, EC 1.17.4.1). Catalysed by ribonucleoside-diphosphate reductase alpha chain: C3E99_13665, C3E99_14865; ribonucleoside-diphosphate reductase beta chain: C3E99_13675.
6. dCDP <=> dCTP. ATP + dCDP <=> ADP + dCTP (R02326, EC 2.7.4.6). Catalysed by nucleoside-diphosphate kinase: C3E99_10260.
7. New starting compound: UDP <=> dUDP. dUDP + Thioredoxin disulfide + H2O <=> Thioredoxin + UDP (R02018, EC 1.17.4.1). Catalysed by ribonucleoside-diphosphate reductase alpha chain: C3E99_13665, C3E99_14865; ribonucleoside-diphosphate reductase beta chain: C3E99_13675.
8. dUDP <=> dUTP. ATP + dUDP <=> ADP + dUTP (R02331, EC 2.7.4.6). Catalysed by nucleoside-diphosphate kinase: C3E99_10260.

Pyrimidine deoxyribonucleotide biosynthesis, UDP => dTTP (module M00938, complete in this genome):
1. UDP <=> dUDP. Reaction R02018 (C3E99_13665, C3E99_14865, C3E99_13675), as in step 7 of module M00053.
2. dUDP <=> dUTP. Reaction R02331 (C3E99_10260), as in step 8 of module M00053.
3. dUTP => dUMP. dUTP + H2O <=> dUMP + Diphosphate (R02100, EC 3.6.1.23). Catalysed by dUTP diphosphatase: C3E99_19090.
4. dUMP => dTMP. dUMP + 5,10-Methylenetetrahydrofolate <=> Dihydrofolate + dTMP (R02101, EC 2.1.1.45). Catalysed by thymidylate synthase: thyA (C3E99_08240).
5. dTMP => dTDP. ATP + dTMP <=> ADP + dTDP (R02094, EC 2.7.4.9). Catalysed by dTMP kinase: tmk (C3E99_07865).
6. dTDP <=> dTTP. ATP + dTDP <=> ADP + dTTP (R02093, EC 2.7.4.6). Catalysed by nucleoside-diphosphate kinase: C3E99_10260.

Guanine ribonucleotide biosynthesis, IMP => GDP,GTP (module M00050, complete in this genome):
1. IMP => Xanthosine 5'-phosphate. IMP + NAD+ + H2O <=> Xanthosine 5'-phosphate + NADH + H+ (R01130, EC 1.1.1.205). Catalysed by IMP dehydrogenase: C3E99_10310.
2. Xanthosine 5'-phosphate => GMP. ATP + Xanthosine 5'-phosphate + Ammonia <=> AMP + Diphosphate + GMP (R01230, EC 6.3.5.2). Catalysed by GMP synthase (glutamine-hydrolysing): guaA (C3E99_03505). Alternatively: ATP + Xanthosine 5'-phosphate + L-Glutamine + H2O <=> AMP + Diphosphate + GMP + L-Glutamate (R01231, EC 6.3.5.2). Catalysed by GMP synthase (glutamine-hydrolysing): guaA.
3. GMP <=> GDP. ATP + GMP <=> ADP + GDP (R00332, EC 2.7.4.8). Catalysed by guanylate kinase: C3E99_13830.
4. GDP <=> GTP. ATP + GDP <=> ADP + GTP (R00330, EC 2.7.4.6). Catalysed by nucleoside-diphosphate kinase: C3E99_10260.

Pyrimidine ribonucleotide biosynthesis, UMP => UDP/UTP,CDP/CTP (module M00052, complete in this genome):
1. UMP <=> UDP. ATP + UMP <=> ADP + UDP (R00158, EC 2.7.4.22). Catalysed by uridylate kinase: C3E99_05055.
2. UDP <=> UTP. ATP + UDP <=> ADP + UTP (R00156, EC 2.7.4.6). Catalysed by nucleoside-diphosphate kinase: C3E99_10260.
3. UTP => CTP. ATP + UTP + Ammonia <=> ADP + Orthophosphate + CTP (R00571, EC 6.3.4.2). Catalysed by CTP synthase: C3E99_09285. Alternatively: ATP + UTP + L-Glutamine + H2O <=> ADP + Orthophosphate + CTP + L-Glutamate (R00573, EC 6.3.4.2). Catalysed by CTP synthase: C3E99_09285.
4. CTP <=> CDP. ATP + CDP <=> ADP + CTP (R00570, EC 2.7.4.6). Catalysed by nucleoside-diphosphate kinase: C3E99_10260.

Adenine ribonucleotide biosynthesis, IMP => ADP,ATP (module M00049, complete in this genome):
1. IMP => N6-(1,2-Dicarboxyethyl)-AMP. GTP + IMP + L-Aspartate <=> GDP + Orthophosphate + N6-(1,2-Dicarboxyethyl)-AMP (R01135, EC 6.3.4.4). Catalysed by adenylosuccinate synthase: C3E99_03180.
2. N6-(1,2-Dicarboxyethyl)-AMP => AMP. N6-(1,2-Dicarboxyethyl)-AMP <=> Fumarate + AMP (R01083, EC 4.3.2.2). Catalysed by adenylosuccinate lyase: C3E99_07605.
3. AMP <=> ADP. ATP + AMP <=> 2 ADP (R00127, EC 2.7.4.3). Catalysed by adenylate kinase: C3E99_18055.
4. ADP <=> ATP. ATP + NDP <=> ADP + Nucleoside triphosphate (R00331, EC 2.7.4.6). Catalysed by nucleoside-diphosphate kinase: C3E99_10260.

Adenine ribonucleotide degradation, AMP => Urate (module M00958, partly present):
1. AMP => IMP. Reaction R00181. No gene is listed for this step.
2. IMP => Inosine. IMP + H2O <=> Inosine + Orthophosphate (R01126, EC 3.1.3.5). Catalysed by 5'/3'-nucleotidase: C3E99_04680.
3. From the substrate of step 1: AMP => Adenosine. AMP + H2O <=> Adenosine + Orthophosphate (R00183, EC 3.1.3.5). Catalysed by 5'/3'-nucleotidase: C3E99_04680.
4. Adenosine => Inosine. Adenosine + H2O <=> Inosine + Ammonia (R01560, EC 3.5.4.4). Catalysed by purine-nucleoside/S-methyl-5'-thioadenosine phosphorylase / adenosine deaminase: C3E99_02825.
5. Inosine <=> Hypoxanthine. Inosine + Orthophosphate <=> Hypoxanthine + alpha-D-Ribose 1-phosphate (R01863, EC 2.4.2.1). Catalysed by purine-nucleoside/S-methyl-5'-thioadenosine phosphorylase / adenosine deaminase: C3E99_02825.
6. Hypoxanthine => Xanthine. Reaction R01768 or R01769. No gene is listed for this step.
7. Xanthine => Urate. Reaction R02103 or R02107. No gene is listed for this step.

Guanine ribonucleotide degradation, GMP => Urate (module M00959, partly present):
1. GMP => Guanosine. GMP + H2O <=> Guanosine + Orthophosphate (R01227, EC 3.1.3.5). Catalysed by 5'/3'-nucleotidase: C3E99_04680.
2. Guanosine <=> Guanine. Guanosine + Orthophosphate <=> Guanine + alpha-D-Ribose 1-phosphate (R02147, EC 2.4.2.1). Catalysed by purine-nucleoside/S-methyl-5'-thioadenosine phosphorylase / adenosine deaminase: C3E99_02825.
3. Guanine => Xanthine. Reaction R01676. No gene is listed for this step.
4. Xanthine => Urate. Reaction R02103 or R02107. No gene is listed for this step.

Further reactions:
* AMP => Adenine. AMP + H2O <=> Adenine + D-Ribose 5-phosphate (R00182, EC 3.2.2.4). Catalysed by AMP nucleosidase: C3E99_12165.
* Adenine <=> AMP. AMP + Diphosphate <=> Adenine + 5-Phospho-alpha-D-ribose 1-diphosphate (R00190, EC 2.4.2.7). Catalysed by adenine phosphoribosyltransferase: C3E99_08370.
* dGTP => Deoxyguanosine. dGTP + H2O <=> Deoxyguanosine + Triphosphate (R01856, EC 3.1.5.1). Catalysed by dGTPase: C3E99_04220.
* dGMP => Deoxyguanosine. dGMP + H2O <=> Deoxyguanosine + Orthophosphate (R01968, EC 3.1.3.5). Catalysed by 5'/3'-nucleotidase: C3E99_04680.
* dGMP <=> dGDP. ATP + dGMP <=> ADP + dGDP (R02090, EC 2.7.4.8). Catalysed by guanylate kinase: C3E99_13830.
* UMP => Uridine. UMP + H2O <=> Uridine + Orthophosphate (R00963, EC 3.1.3.5). Catalysed by 5'/3'-nucleotidase: C3E99_04680.
* CMP => Cytidine. CMP + H2O <=> Cytidine + Orthophosphate (R00511, EC 3.1.3.5). Catalysed by 5'/3'-nucleotidase: C3E99_04680.
* CMP <=> CDP. ATP + CMP <=> ADP + CDP (R00512, EC 2.7.4.25). Catalysed by CMP/dCMP kinase: C3E99_06115.
* Cytidine => Uridine. Cytidine + H2O <=> Uridine + Ammonia (R01878, EC 3.5.4.5). Catalysed by cytidine deaminase: C3E99_06360.
* dUMP => dUDP. ATP + dUMP <=> ADP + dUDP (R02098, EC 2.7.4.9). Catalysed by dTMP kinase: tmk.
* dUMP => Deoxyuridine. dUMP + H2O <=> Deoxyuridine + Orthophosphate (R02102, EC 3.1.3.5). Catalysed by 5'/3'-nucleotidase: C3E99_04680.
* Deoxyuridine => dUMP. ATP + Deoxyuridine <=> ADP + dUMP (R02099, EC 2.7.1.21). Catalysed by thymidine kinase: C3E99_11735.
* dCMP => Deoxycytidine. dCMP + H2O <=> Deoxycytidine + Orthophosphate (R01664, EC 3.1.3.5). Catalysed by 5'/3'-nucleotidase: C3E99_04680.
* dCMP <=> dCDP. ATP + dCMP <=> ADP + dCDP (R01665, EC 2.7.4.25). Catalysed by CMP/dCMP kinase: C3E99_06115.
* Deoxycytidine => Deoxyuridine. Deoxycytidine + H2O <=> Deoxyuridine + Ammonia (R02485, EC 3.5.4.5). Catalysed by cytidine deaminase: C3E99_06360.
* dCTP => dUTP. dCTP + H2O <=> dUTP + Ammonia (R02325, EC 3.5.4.13). Catalysed by dCTP deaminase: C3E99_06355.
* dTMP => Thymidine. dTMP + H2O <=> Thymidine + Orthophosphate (R01569, EC 3.1.3.5). Catalysed by 5'/3'-nucleotidase: C3E99_04680.
* Thymidine => dTMP. ATP + Thymidine <=> ADP + dTMP (R01567, EC 2.7.1.21). Catalysed by thymidine kinase: C3E99_11735.
* dTTP => dTMP. dTTP + H2O <=> dTMP + Diphosphate (R11323, EC 3.6.1.9, 3.6.1.-). Catalysed by nucleoside triphosphate diphosphatase: C3E99_07890; nucleoside triphosphate pyrophosphatase: C3E99_05280, C3E99_17840.
* Adenosine <=> Adenine. Adenosine + Orthophosphate <=> Adenine + alpha-D-Ribose 1-phosphate (R01561, EC 2.4.2.1). Catalysed by purine-nucleoside/S-methyl-5'-thioadenosine phosphorylase / adenosine deaminase: C3E99_02825.
* Xanthosine 5'-phosphate => Xanthosine. Xanthosine 5'-phosphate + H2O <=> Xanthosine + Orthophosphate (R02719, EC 3.1.3.5). Catalysed by 5'/3'-nucleotidase: C3E99_04680.
* ATP => AMP. ATP + H2O <=> AMP + Diphosphate (R00087, EC 3.6.1.9). Catalysed by nucleoside triphosphate diphosphatase: C3E99_07890.
* GTP => GMP. GTP + H2O <=> GMP + Diphosphate (R00426, EC 3.6.1.9). Catalysed by nucleoside triphosphate diphosphatase: C3E99_07890.
* UTP => UMP. UTP + H2O <=> UMP + Diphosphate (R00662, EC 3.6.1.9, 3.6.1.-). Catalysed by nucleoside triphosphate diphosphatase: C3E99_07890; nucleoside triphosphate pyrophosphatase: C3E99_05280, C3E99_17840.
* CTP => CMP. CTP + H2O <=> CMP + Diphosphate (R00515, EC 3.6.1.9, 3.6.1.-). Catalysed by nucleoside triphosphate diphosphatase: C3E99_07890; nucleoside triphosphate pyrophosphatase: C3E99_05280, C3E99_17840.
* XTP => Xanthosine 5'-phosphate. XTP + H2O <=> Xanthosine 5'-phosphate + Diphosphate (R02720, EC 3.6.1.66). Catalysed by XTP/dITP diphosphohydrolase: rdgB (C3E99_04800).
* dIDP <=> dITP. ATP + dIDP <=> ADP + dITP (R03530, EC 2.7.4.6). Catalysed by nucleoside-diphosphate kinase: C3E99_10260.
* dITP => 2'-Deoxyinosine 5'-phosphate. dITP + H2O <=> 2'-Deoxyinosine 5'-phosphate + Diphosphate (R03531, EC 3.6.1.66). Catalysed by XTP/dITP diphosphohydrolase: rdgB.
* 2'-Deoxyinosine 5'-phosphate => Deoxyinosine. 2'-Deoxyinosine 5'-phosphate + H2O <=> Deoxyinosine + Orthophosphate (R12958, EC 3.1.3.5). Catalysed by 5'/3'-nucleotidase: C3E99_04680.
* IDP <=> ITP. ATP + IDP <=> ADP + ITP (R00722, EC 2.7.4.6). Catalysed by nucleoside-diphosphate kinase: C3E99_10260.
* dAMP <=> dADP. ATP + dAMP <=> ADP + dADP (R01547, EC 2.7.4.3). Catalysed by adenylate kinase: C3E99_18055.
* dAMP => Deoxyadenosine. dAMP + H2O <=> Deoxyadenosine + Orthophosphate (R02088, EC 3.1.3.5). Catalysed by 5'/3'-nucleotidase: C3E99_04680.

Modules complete in this genome:
* Adenine ribonucleotide biosynthesis, IMP => ADP,ATP (M00049)
* Guanine ribonucleotide biosynthesis, IMP => GDP,GTP (M00050)
* Pyrimidine ribonucleotide biosynthesis, UMP => UDP/UTP,CDP/CTP (M00052)
* Deoxyribonucleotide biosynthesis, ADP/GDP/CDP/UDP => dATP/dGTP/dCTP/dUTP (M00053)
* Pyrimidine deoxyribonucleotide biosynthesis, UDP => dTTP (M00938)
